Pathway: Biosynthesis of amino acids - Rothia kristinae
KEGG pathway rkr01230
Organism: Rothia kristinae (Prokaryotes > Bacteria > Actinomycetota > Rothia)
Derived from the reference map by orthology, which does not show that the pathway is active here.
Class: Pathway map

This map presents a modular architecture of the biosynthesis pathways of twenty amino acids, which may be viewed as consisting of the core part and its extensions. The core part is the KEGG module for conversion of three-carbon compounds from glyceraldehyde-3P to pyruvate, together with the pathways around serine and glycine. This KEGG module is the most conserved one in the KEGG MODULE database and is found in almost all the completely sequenced genomes. The extensions are the pathways containing the reaction modules RM001, RM033, RM032, and RM002 for biosynthesis of branched-chain amino acids (left) and basic amino acids (bottom), and the pathways for biosynthesis of histidine and aromatic amino acids (top right). It is interesting to note that the so-called essential amino acids that cannot be synthesized in human and other organisms generally appear in these extensions. Furthermore, the bottom extension of basic amino acids appears to be most divergent containing multiple pathways for lysine biosynthesis and multiple gene sets for arginine biosynthesis.

[Valine/isoleucine biosynthesis, pyruvate => valine / 2-oxobutanoate => isoleucine (module M00019, complete in this genome)]
1. Pyruvate => (S)-2-Acetolactate. (S)-2-Acetolactate + CO2 <=> 2 Pyruvate (R00226, EC 2.2.1.6). Catalysed by acetolactate synthase I/II/III large subunit: I6G21_10390; acetolactate synthase I/III small subunit: ilvN (I6G21_10385).
2. (S)-2-Acetolactate <=> 3-Hydroxy-3-methyl-2-oxobutanoic acid (R05071, EC 1.1.1.86). Catalysed by ketol-acid reductoisomerase: ilvC (I6G21_10380).
3. 3-Hydroxy-3-methyl-2-oxobutanoic acid => (R)-2,3-Dihydroxy-3-methylbutanoate. (R)-2,3-Dihydroxy-3-methylbutanoate + NADP+ <=> 3-Hydroxy-3-methyl-2-oxobutanoic acid + NADPH + H+ (R04440, EC 1.1.1.86). Catalysed by ketol-acid reductoisomerase: ilvC.
Alternative to steps 2-3: (S)-2-Acetolactate => (R)-2,3-Dihydroxy-3-methylbutanoate. (R)-2,3-Dihydroxy-3-methylbutanoate + NADP+ <=> (S)-2-Acetolactate + NADPH + H+ (R04439, EC 1.1.1.86). Catalysed by ketol-acid reductoisomerase: ilvC.
4. (R)-2,3-Dihydroxy-3-methylbutanoate => 3-Methyl-2-oxobutanoic acid. (R)-2,3-Dihydroxy-3-methylbutanoate <=> 3-Methyl-2-oxobutanoic acid + H2O (R04441, EC 4.2.1.9). Catalysed by dihydroxy-acid dehydratase: ilvD (I6G21_05305).
5. 3-Methyl-2-oxobutanoic acid <=> L-Valine. L-Valine + 2-Oxoglutarate <=> 3-Methyl-2-oxobutanoic acid + L-Glutamate (R01214, EC 2.6.1.42). Catalysed by branched-chain amino acid aminotransferase: I6G21_10350.
6. New starting compound: 2-Oxobutanoate => (S)-2-Aceto-2-hydroxybutanoate. Pyruvate + 2-Oxobutanoate <=> (S)-2-Aceto-2-hydroxybutanoate + CO2 (R08648, EC 2.2.1.6). Catalysed by acetolactate synthase I/II/III large subunit: I6G21_10390; acetolactate synthase I/III small subunit: ilvN.
7. (S)-2-Aceto-2-hydroxybutanoate <=> (R)-3-Hydroxy-3-methyl-2-oxopentanoate (R05069, EC 1.1.1.86). Catalysed by ketol-acid reductoisomerase: ilvC.
8. (R)-3-Hydroxy-3-methyl-2-oxopentanoate => (R)-2,3-Dihydroxy-3-methylpentanoate. (R)-2,3-Dihydroxy-3-methylpentanoate + NADP+ <=> (R)-3-Hydroxy-3-methyl-2-oxopentanoate + NADPH + H+ (R05068, EC 1.1.1.86). Catalysed by ketol-acid reductoisomerase: ilvC.
9. (R)-2,3-Dihydroxy-3-methylpentanoate => (S)-3-Methyl-2-oxopentanoic acid. (R)-2,3-Dihydroxy-3-methylpentanoate <=> (S)-3-Methyl-2-oxopentanoic acid + H2O (R05070, EC 4.2.1.9). Catalysed by dihydroxy-acid dehydratase: ilvD.
10. (S)-3-Methyl-2-oxopentanoic acid <=> L-Isoleucine. L-Isoleucine + 2-Oxoglutarate <=> (S)-3-Methyl-2-oxopentanoic acid + L-Glutamate (R02199, EC 2.6.1.42). Catalysed by branched-chain amino acid aminotransferase: I6G21_10350.

[Lysine biosynthesis, succinyl-DAP pathway, aspartate => lysine (module M00016, complete in this genome)]
1. L-Aspartate => 4-Phospho-L-aspartate. ATP + L-Aspartate <=> ADP + 4-Phospho-L-aspartate (R00480, EC 2.7.2.4). Catalysed by aspartate kinase: I6G21_02805.
2. 4-Phospho-L-aspartate => L-Aspartate 4-semialdehyde. L-Aspartate 4-semialdehyde + Orthophosphate + NADP+ <=> 4-Phospho-L-aspartate + NADPH + H+ (R02291, EC 1.2.1.11). Catalysed by aspartate-semialdehyde dehydrogenase: asd (I6G21_01600).
3. L-Aspartate 4-semialdehyde => (2S,4S)-4-Hydroxy-2,3,4,5-tetrahydrodipicolinate. L-Aspartate 4-semialdehyde + Pyruvate <=> (2S,4S)-4-Hydroxy-2,3,4,5-tetrahydrodipicolinate + H2O (R10147, EC 4.3.3.7). Catalysed by 4-hydroxy-tetrahydrodipicolinate synthase: dapA (I6G21_07315).
4. (2S,4S)-4-Hydroxy-2,3,4,5-tetrahydrodipicolinate => 2,3,4,5-Tetrahydrodipicolinate. 2,3,4,5-Tetrahydrodipicolinate + NAD+ + H2O <=> (2S,4S)-4-Hydroxy-2,3,4,5-tetrahydrodipicolinate + NADH + H+ (R04198, EC 1.17.1.8). Catalysed by 4-hydroxy-tetrahydrodipicolinate reductase: I6G21_07305. Alternatively: 2,3,4,5-Tetrahydrodipicolinate + NADP+ + H2O <=> (2S,4S)-4-Hydroxy-2,3,4,5-tetrahydrodipicolinate + NADPH + H+ (R04199, EC 1.17.1.8). Catalysed by 4-hydroxy-tetrahydrodipicolinate reductase: I6G21_07305.
5. 2,3,4,5-Tetrahydrodipicolinate => N-Succinyl-2-L-amino-6-oxoheptanedioate. Succinyl-CoA + 2,3,4,5-Tetrahydrodipicolinate + H2O <=> CoA + N-Succinyl-2-L-amino-6-oxoheptanedioate (R04365, EC 2.3.1.117). Catalysed by 2,3,4,5-tetrahydropyridine-2,6-dicarboxylate N-succinyltransferase: dapD (I6G21_00650).
6. N-Succinyl-2-L-amino-6-oxoheptanedioate => N-Succinyl-LL-2,6-diaminoheptanedioate. N-Succinyl-LL-2,6-diaminoheptanedioate + 2-Oxoglutarate <=> N-Succinyl-2-L-amino-6-oxoheptanedioate + L-Glutamate (R04475, EC 2.6.1.17). Catalysed by acetylornithine/N-succinyldiaminopimelate aminotransferase: I6G21_07495; N-succinyldiaminopimelate aminotransferase: I6G21_10245.
7. N-Succinyl-LL-2,6-diaminoheptanedioate => LL-2,6-Diaminoheptanedioate. N-Succinyl-LL-2,6-diaminoheptanedioate + H2O <=> Succinate + LL-2,6-Diaminoheptanedioate (R02734, EC 3.5.1.18). Catalysed by succinyl-diaminopimelate desuccinylase: I6G21_00645.
8. LL-2,6-Diaminoheptanedioate <=> meso-2,6-Diaminoheptanedioate (R02735, EC 5.1.1.7). Catalysed by diaminopimelate epimerase: I6G21_07370.
9. meso-2,6-Diaminoheptanedioate => L-Lysine. meso-2,6-Diaminoheptanedioate <=> L-Lysine + CO2 (R00451, EC 4.1.1.20). Catalysed by diaminopimelate decarboxylase: I6G21_00135.

[Histidine biosynthesis, PRPP => histidine (module M00026, complete in this genome)]
1. 5-Phospho-alpha-D-ribose 1-diphosphate => 1-(5-Phospho-D-ribosyl)-ATP. 1-(5-Phospho-D-ribosyl)-ATP + Diphosphate <=> ATP + 5-Phospho-alpha-D-ribose 1-diphosphate (R01071, EC 2.4.2.17). Catalysed by ATP phosphoribosyltransferase: I6G21_08530.
2. 1-(5-Phospho-D-ribosyl)-ATP => Phosphoribosyl-AMP. 1-(5-Phospho-D-ribosyl)-ATP + H2O <=> Phosphoribosyl-AMP + Diphosphate (R04035, EC 3.6.1.31). Catalysed by phosphoribosyl-ATP pyrophosphohydrolase: I6G21_08525.
3. Phosphoribosyl-AMP => 5-(5-Phospho-D-ribosylaminoformimino)-1-(5-phosphoribosyl)-imidazole-4-carboxamide. Phosphoribosyl-AMP + H2O <=> 5-(5-Phospho-D-ribosylaminoformimino)-1-(5-phosphoribosyl)-imidazole-4-carboxamide (R04037, EC 3.5.4.19). Catalysed by phosphoribosyl-AMP cyclohydrolase: hisI (I6G21_08545).
4. 5-(5-Phospho-D-ribosylaminoformimino)-1-(5-phosphoribosyl)-imidazole-4-carboxamide <=> N-(5'-Phospho-D-1'-ribulosylformimino)-5-amino-1-(5''-phospho-D-ribosyl)-4-imidazolecarboxamide (R04640, EC 5.3.1.16). Catalysed by phosphoribosyl isomerase A: priA (I6G21_07420).
5. N-(5'-Phospho-D-1'-ribulosylformimino)-5-amino-1-(5''-phospho-D-ribosyl)-4-imidazolecarboxamide => D-erythro-1-(Imidazol-4-yl)glycerol 3-phosphate. N-(5'-Phospho-D-1'-ribulosylformimino)-5-amino-1-(5''-phospho-D-ribosyl)-4-imidazolecarboxamide + L-Glutamine <=> D-erythro-1-(Imidazol-4-yl)glycerol 3-phosphate + 1-(5'-Phosphoribosyl)-5-amino-4-imidazolecarboxamide + L-Glutamate (R04558, EC 4.3.2.10). Catalysed by imidazole glycerol-phosphate synthase subunit HisF: hisF (I6G21_08535); imidazole glycerol-phosphate synthase subunit HisH: hisH (I6G21_07410).
6. D-erythro-1-(Imidazol-4-yl)glycerol 3-phosphate => 3-(Imidazol-4-yl)-2-oxopropyl phosphate. D-erythro-1-(Imidazol-4-yl)glycerol 3-phosphate <=> 3-(Imidazol-4-yl)-2-oxopropyl phosphate + H2O (R03457, EC 4.2.1.19). Catalysed by imidazoleglycerol-phosphate dehydratase: hisB (I6G21_07405).
7. 3-(Imidazol-4-yl)-2-oxopropyl phosphate => L-Histidinol phosphate. L-Histidinol phosphate + 2-Oxoglutarate <=> 3-(Imidazol-4-yl)-2-oxopropyl phosphate + L-Glutamate (R03243, EC 2.6.1.9). Catalysed by histidinol-phosphate aminotransferase: I6G21_02505, I6G21_07400.
8. L-Histidinol phosphate => L-Histidinol. L-Histidinol phosphate + H2O <=> L-Histidinol + Orthophosphate (R03013, EC 3.1.3.15). Catalysed by histidinol-phosphatase: hisN (I6G21_00240).
9. L-Histidinol => L-Histidinal. L-Histidinol + NAD+ <=> L-Histidinal + NADH + H+ (R03012, EC 1.1.1.23). Catalysed by histidinol dehydrogenase: hisD (I6G21_08020).
10. L-Histidinal => L-Histidine. L-Histidinal + H2O + NAD+ <=> L-Histidine + NADH + H+ (R01163, EC 1.1.1.23). Catalysed by histidinol dehydrogenase: hisD.

[Ornithine biosynthesis, glutamate => ornithine (module M00028, complete in this genome)]
1. L-Glutamate => N-Acetyl-L-glutamate. Acetyl-CoA + L-Glutamate <=> CoA + N-Acetyl-L-glutamate (R00259, EC 2.3.1.1). Catalysed by amino-acid N-acetyltransferase: I6G21_05610; glutamate N-acetyltransferase / amino-acid N-acetyltransferase: argJ (I6G21_07485).
2. N-Acetyl-L-glutamate => N-Acetyl-L-glutamate 5-phosphate. ATP + N-Acetyl-L-glutamate <=> ADP + N-Acetyl-L-glutamate 5-phosphate (R02649, EC 2.7.2.8). Catalysed by acetylglutamate kinase: argB (I6G21_07490).
3. N-Acetyl-L-glutamate 5-phosphate => N-Acetyl-L-glutamate 5-semialdehyde. N-Acetyl-L-glutamate 5-semialdehyde + Orthophosphate + NADP+ <=> N-Acetyl-L-glutamate 5-phosphate + NADPH + H+ (R03443, EC 1.2.1.38). Catalysed by N-acetyl-gamma-glutamyl-phosphate reductase: I6G21_07480.
4. N-Acetyl-L-glutamate 5-semialdehyde => N-Acetylornithine. N-Acetylornithine + 2-Oxoglutarate <=> N-Acetyl-L-glutamate 5-semialdehyde + L-Glutamate (R02283, EC 2.6.1.11). Catalysed by acetylornithine/N-succinyldiaminopimelate aminotransferase: I6G21_07495.
5. N-Acetylornithine => L-Ornithine. N-Acetylornithine + H2O <=> Acetate + L-Ornithine (R00669, EC 3.5.1.16). Catalysed by acetylornithine deacetylase: I6G21_03535. Alternatively: N-Acetylornithine + L-Glutamate <=> L-Ornithine + N-Acetyl-L-glutamate (R02282, EC 2.3.1.35). Catalysed by glutamate N-acetyltransferase / amino-acid N-acetyltransferase: argJ.

[Glycolysis, core module involving three-carbon compounds (module M00002, complete in this genome)]
1. Glycerone phosphate <=> D-Glyceraldehyde 3-phosphate. D-Glyceraldehyde 3-phosphate <=> Glycerone phosphate (R01015, EC 5.3.1.1). Catalysed by triosephosphate isomerase (TIM): I6G21_09520.
2. D-Glyceraldehyde 3-phosphate <=> 3-Phospho-D-glyceroyl phosphate. D-Glyceraldehyde 3-phosphate + Orthophosphate + NAD+ <=> 3-Phospho-D-glyceroyl phosphate + NADH + H+ (R01061, EC 1.2.1.12). Catalysed by glyceraldehyde 3-phosphate dehydrogenase (phosphorylating): I6G21_03080, gap (I6G21_09530).
3. 3-Phospho-D-glyceroyl phosphate <=> 3-Phospho-D-glycerate. ATP + 3-Phospho-D-glycerate <=> ADP + 3-Phospho-D-glyceroyl phosphate (R01512, EC 2.7.2.3). Catalysed by phosphoglycerate kinase: I6G21_09525.
4. 3-Phospho-D-glycerate <=> 2-Phospho-D-glycerate. 2-Phospho-D-glycerate <=> 3-Phospho-D-glycerate (R01518, EC 5.4.2.11). Catalysed by 2,3-bisphosphoglycerate-dependent phosphoglycerate mutase: I6G21_06000.
5. 2-Phospho-D-glycerate <=> Phosphoenolpyruvate. 2-Phospho-D-glycerate <=> Phosphoenolpyruvate + H2O (R00658, EC 4.2.1.11). Catalysed by enolase 1/2/3: eno (I6G21_06460).
6. Phosphoenolpyruvate => Pyruvate. ATP + Pyruvate <=> ADP + Phosphoenolpyruvate (R00200, EC 2.7.1.40). Catalysed by pyruvate kinase: pyk (I6G21_08600).

[Threonine biosynthesis, aspartate => homoserine => threonine (module M00018, complete in this genome)]
1. L-Aspartate => 4-Phospho-L-aspartate. Reaction R00480 (I6G21_02805), as in step 1 of module M00016.
2. 4-Phospho-L-aspartate => L-Aspartate 4-semialdehyde. Reaction R02291 (asd), as in step 2 of module M00016.
3. L-Aspartate 4-semialdehyde => L-Homoserine. L-Homoserine + NAD+ <=> L-Aspartate 4-semialdehyde + NADH + H+ (R01773, EC 1.1.1.3). Catalysed by homoserine dehydrogenase: I6G21_00130. Alternatively: L-Homoserine + NADP+ <=> L-Aspartate 4-semialdehyde + NADPH + H+ (R01775, EC 1.1.1.3). Catalysed by homoserine dehydrogenase: I6G21_00130.
4. L-Homoserine => O-Phospho-L-homoserine. ATP + L-Homoserine <=> ADP + O-Phospho-L-homoserine (R01771, EC 2.7.1.39). Catalysed by homoserine kinase: I6G21_00125.
5. O-Phospho-L-homoserine => L-Threonine. O-Phospho-L-homoserine + H2O <=> L-Threonine + Orthophosphate (R01466, EC 4.2.3.1). Catalysed by threonine synthase: I6G21_08065.

[Pentose phosphate pathway, non-oxidative phase, fructose-6P => ribose-5P (module M00007, complete in this genome)]
1. D-Fructose 6-phosphate + D-Glyceraldehyde 3-phosphate <=> D-Erythrose 4-phosphate + D-Xylulose 5-phosphate (R01067, EC 2.2.1.1). Catalysed by transketolase: I6G21_09490.
2. D-Erythrose 4-phosphate + D-Fructose 6-phosphate <=> Sedoheptulose 7-phosphate + D-Glyceraldehyde 3-phosphate. Sedoheptulose 7-phosphate + D-Glyceraldehyde 3-phosphate <=> D-Erythrose 4-phosphate + D-Fructose 6-phosphate (R08575, EC 2.2.1.2). Catalysed by transaldolase: tal (I6G21_09495).
3. Sedoheptulose 7-phosphate + D-Glyceraldehyde 3-phosphate <=> D-Ribose 5-phosphate + D-Xylulose 5-phosphate (R01641, EC 2.2.1.1). Catalysed by transketolase: I6G21_09490.
4. D-Xylulose 5-phosphate <=> D-Ribulose 5-phosphate. D-Ribulose 5-phosphate <=> D-Xylulose 5-phosphate (R01529, EC 5.1.3.1). Catalysed by ribulose-phosphate 3-epimerase: rpe (I6G21_08495).
5. D-Ribulose 5-phosphate <=> D-Ribose 5-phosphate. D-Ribose 5-phosphate <=> D-Ribulose 5-phosphate (R01056, EC 5.3.1.6). Catalysed by ribose 5-phosphate isomerase B: I6G21_09905.

[Serine biosynthesis, glycerate-3P => serine (module M00020, complete in this genome)]
1. 3-Phospho-D-glycerate <=> 3-Phosphonooxypyruvate. 3-Phospho-D-glycerate + NAD+ <=> 3-Phosphonooxypyruvate + NADH + H+ (R01513, EC 1.1.1.95). Catalysed by D-3-phosphoglycerate dehydrogenase / 2-oxoglutarate reductase: I6G21_10375.
2. 3-Phosphonooxypyruvate <=> O-Phospho-L-serine. O-Phospho-L-serine + 2-Oxoglutarate <=> 3-Phosphonooxypyruvate + L-Glutamate (R04173, EC 2.6.1.52). Catalysed by phosphoserine aminotransferase: I6G21_06195.
3. O-Phospho-L-serine => L-Serine. O-Phospho-L-serine + H2O <=> L-Serine + Orthophosphate (R00582, EC 3.1.3.3). Catalysed by phosphoserine phosphatase: serB (I6G21_09410).

[Citrate cycle, first carbon oxidation, oxaloacetate => 2-oxoglutarate (module M00010, complete in this genome)]
1. Oxaloacetate + Acetyl-CoA => Citrate. Citrate + CoA <=> Acetyl-CoA + H2O + Oxaloacetate (R00351, EC 2.3.3.1, 2.3.3.5). Catalysed by citrate synthase: I6G21_00660; 2-methylcitrate synthase: I6G21_07610.
2. Citrate => Isocitrate. Citrate <=> cis-Aconitate + H2O (R01325, EC 4.2.1.3). Catalysed by aconitate hydratase A / 2-methylisocitrate dehydratase: acnA (I6G21_08405). Then: Isocitrate <=> cis-Aconitate + H2O (R01900, EC 4.2.1.3). Catalysed by aconitate hydratase A / 2-methylisocitrate dehydratase: acnA. Alternatively: Citrate <=> Isocitrate (R01324, EC 4.2.1.3). Catalysed by aconitate hydratase A / 2-methylisocitrate dehydratase: acnA.
3. Isocitrate => 2-Oxoglutarate. Isocitrate + NADP+ <=> Oxalosuccinate + NADPH + H+ (R01899, EC 1.1.1.42). Catalysed by isocitrate dehydrogenase: I6G21_00755. Then: Oxalosuccinate <=> 2-Oxoglutarate + CO2 (R00268, EC 1.1.1.42). Catalysed by isocitrate dehydrogenase: I6G21_00755. Alternatively: Isocitrate + NADP+ <=> 2-Oxoglutarate + CO2 + NADPH + H+ (R00267, EC 1.1.1.42). Catalysed by isocitrate dehydrogenase: I6G21_00755.

[Proline biosynthesis, glutamate => proline (module M00015, complete in this genome)]
1. L-Glutamate => L-Glutamyl 5-phosphate. ATP + L-Glutamate <=> ADP + L-Glutamyl 5-phosphate (R00239, EC 2.7.2.11). Catalysed by glutamate 5-kinase: I6G21_09760.
2. L-Glutamyl 5-phosphate => L-Glutamate 5-semialdehyde. L-Glutamate 5-semialdehyde + Orthophosphate + NADP+ <=> L-Glutamyl 5-phosphate + NADPH + H+ (R03313, EC 1.2.1.41). Catalysed by glutamate-5-semialdehyde dehydrogenase: I6G21_09755.
3. L-Glutamate 5-semialdehyde => (S)-1-Pyrroline-5-carboxylate. L-Glutamate 5-semialdehyde <=> (S)-1-Pyrroline-5-carboxylate + H2O (R03314). Non-enzymatic.
4. (S)-1-Pyrroline-5-carboxylate => L-Proline. L-Proline + NADP+ <=> (S)-1-Pyrroline-5-carboxylate + NADPH + H+ (R01251, EC 1.5.1.2). Catalysed by pyrroline-5-carboxylate reductase: I6G21_01905.

[Arginine biosynthesis, ornithine => arginine (module M00844, complete in this genome)]
1. Carbamoyl phosphate + L-Ornithine => L-Citrulline. Carbamoyl phosphate + L-Ornithine <=> Orthophosphate + L-Citrulline (R01398, EC 2.1.3.3). Catalysed by ornithine carbamoyltransferase: argF (I6G21_07500).
2. L-Citrulline + L-Aspartate => N-(L-Arginino)succinate. ATP + L-Citrulline + L-Aspartate <=> AMP + Diphosphate + N-(L-Arginino)succinate (R01954, EC 6.3.4.5). Catalysed by argininosuccinate synthase: I6G21_07520.
3. N-(L-Arginino)succinate => L-Arginine + Fumarate. N-(L-Arginino)succinate <=> Fumarate + L-Arginine (R01086, EC 4.3.2.1). Catalysed by argininosuccinate lyase: argH (I6G21_07525).

[Cysteine biosynthesis, serine => cysteine (module M00021, complete in this genome)]
1. L-Serine => O-Acetyl-L-serine. L-Serine + Acetyl-CoA <=> O-Acetyl-L-serine + CoA (R00586, EC 2.3.1.30). Catalysed by serine O-acetyltransferase: cysE (I6G21_10030).
2. O-Acetyl-L-serine + Hydrogen sulfide => L-Cysteine. O-Acetyl-L-serine + Hydrogen sulfide <=> L-Cysteine + Acetate (R00897, EC 2.5.1.47). Catalysed by cysteine synthase: cysK (I6G21_10025).

[Methionine biosynthesis, aspartate => homoserine => methionine (module M00017, partly present)]
1. L-Aspartate => 4-Phospho-L-aspartate. Reaction R00480 (I6G21_02805), as in step 1 of module M00016.
2. 4-Phospho-L-aspartate => L-Aspartate 4-semialdehyde. Reaction R02291 (asd), as in step 2 of module M00016.
3. L-Aspartate 4-semialdehyde => L-Homoserine. Reaction R01773 (I6G21_00130), as in step 3 of module M00018. Alternatively: Reaction R01775 (I6G21_00130), as in step 3 of module M00018.
4. L-Homoserine => O-Succinyl-L-homoserine. Succinyl-CoA + L-Homoserine <=> CoA + O-Succinyl-L-homoserine (R01777, EC 2.3.1.46). Catalysed by homoserine O-acetyltransferase/O-succinyltransferase: I6G21_07040.
5. O-Succinyl-L-homoserine => L-Cystathionine. Reaction R03260. No gene is listed for this step.
6. From the product of step 3: L-Homoserine => O-Phospho-L-homoserine. Reaction R01771 (I6G21_00125), as in step 4 of module M00018.
7. O-Phospho-L-homoserine => L-Cystathionine. Reaction R13363. No gene is listed for this step.
8. L-Cystathionine => L-Homocysteine. L-Cystathionine + H2O <=> L-Homocysteine + Ammonia + Pyruvate (R01286, EC 4.4.1.13). Catalysed by cysteine-S-conjugate beta-lyase: I6G21_02590; cysteine-S-conjugate beta-lyase: I6G21_04105.
9. L-Homocysteine => L-Methionine. 5-Methyltetrahydropteroyltri-L-glutamate + L-Homocysteine <=> Tetrahydropteroyltri-L-glutamate + L-Methionine (R04405, EC 2.1.1.14). Catalysed by 5-methyltetrahydropteroyltriglutamate--homocysteine methyltransferase: I6G21_05290, metE (I6G21_05695).

[Shikimate pathway, phosphoenolpyruvate + erythrose-4P => chorismate (module M00022, partly present)]
1. Phosphoenolpyruvate + D-Erythrose 4-phosphate => 2-Dehydro-3-deoxy-D-arabino-heptonate 7-phosphate. Phosphoenolpyruvate + D-Erythrose 4-phosphate + H2O <=> 2-Dehydro-3-deoxy-D-arabino-heptonate 7-phosphate + Orthophosphate (R01826, EC 2.5.1.54). Catalysed by 3-deoxy-7-phosphoheptulonate synthase: I6G21_07885.
2. 2-Dehydro-3-deoxy-D-arabino-heptonate 7-phosphate => 3-Dehydroquinate. 2-Dehydro-3-deoxy-D-arabino-heptonate 7-phosphate <=> 3-Dehydroquinate + Orthophosphate (R03083, EC 4.2.3.4). Catalysed by 3-dehydroquinate synthase: I6G21_08945.
3. 3-Dehydroquinate => 3-Dehydroshikimate. 3-Dehydroquinate <=> 3-Dehydroshikimate + H2O (R03084, EC 4.2.1.10). Catalysed by 3-dehydroquinate dehydratase II: aroQ (I6G21_02005).
4. 3-Dehydroshikimate => Shikimate. Reaction R02413. No gene is listed for this step.
5. Shikimate => Shikimate 3-phosphate. ATP + Shikimate <=> ADP + Shikimate 3-phosphate (R02412, EC 2.7.1.71). Catalysed by shikimate kinase: I6G21_08940.
6. Shikimate 3-phosphate => 5-O-(1-Carboxyvinyl)-3-phosphoshikimate. Phosphoenolpyruvate + Shikimate 3-phosphate <=> Orthophosphate + 5-O-(1-Carboxyvinyl)-3-phosphoshikimate (R03460, EC 2.5.1.19). Catalysed by 3-phosphoshikimate 1-carboxyvinyltransferase: aroA (I6G21_00230).
7. 5-O-(1-Carboxyvinyl)-3-phosphoshikimate => Chorismate. 5-O-(1-Carboxyvinyl)-3-phosphoshikimate <=> Chorismate + Orthophosphate (R01714, EC 4.2.3.5). Catalysed by chorismate synthase: aroC (I6G21_08935).

[Tryptophan biosynthesis, chorismate => tryptophan (module M00023, partly present)]
1. Chorismate => Anthranilate. Chorismate + Ammonia <=> Anthranilate + Pyruvate + H2O (R00985, EC 4.1.3.27). Catalysed by anthranilate synthase component I: I6G21_08550. Alternatively: Chorismate + L-Glutamine <=> Anthranilate + Pyruvate + L-Glutamate (R00986, EC 4.1.3.27). Catalysed by anthranilate synthase component I: I6G21_08550.
2. Anthranilate => N-(5-Phospho-D-ribosyl)anthranilate. N-(5-Phospho-D-ribosyl)anthranilate + Diphosphate <=> Anthranilate + 5-Phospho-alpha-D-ribose 1-diphosphate (R01073, EC 2.4.2.18). Catalysed by anthranilate phosphoribosyltransferase: trpD (I6G21_09210).
3. N-(5-Phospho-D-ribosyl)anthranilate <=> 1-(2-Carboxyphenylamino)-1-deoxy-D-ribulose 5-phosphate (R03509, EC 5.3.1.24). Catalysed by phosphoribosyl isomerase A: priA.
4. 1-(2-Carboxyphenylamino)-1-deoxy-D-ribulose 5-phosphate => Indoleglycerol phosphate. 1-(2-Carboxyphenylamino)-1-deoxy-D-ribulose 5-phosphate <=> Indoleglycerol phosphate + CO2 + H2O (R03508, EC 4.1.1.48). Catalysed by indole-3-glycerol phosphate synthase: trpC (I6G21_08565).
5. Indoleglycerol phosphate => L-Tryptophan. L-Serine + Indoleglycerol phosphate <=> L-Tryptophan + D-Glyceraldehyde 3-phosphate + H2O (R02722, EC 4.2.1.20). Catalysed by tryptophan synthase alpha chain: I6G21_08575; tryptophan synthase beta chain: trpB (I6G21_08570).

[Phenylalanine biosynthesis, chorismate => phenylpyruvate => phenylalanine (module M00024, partly present)]
1. Chorismate <=> Prephenate (R01715, EC 5.4.99.5). Catalysed by chorismate mutase: I6G21_00405.
2. Prephenate => Phenylpyruvate. Prephenate <=> Phenylpyruvate + H2O + CO2 (R01373, EC 4.2.1.51). Catalysed by prephenate dehydratase: pheA (I6G21_02975).
3. Phenylpyruvate => L-Phenylalanine. L-Phenylalanine + 2-Oxoglutarate <=> Phenylpyruvate + L-Glutamate (R00694, EC 2.6.1.1, 2.6.1.9). Catalysed by aspartate aminotransferase: I6G21_01540; histidinol-phosphate aminotransferase: I6G21_02505, I6G21_07400.

[Tyrosine biosynthesis, chorismate => HPP => tyrosine (module M00025, partly present)]
1. Chorismate => Prephenate. Reaction R01715 (I6G21_00405), as in step 1 of module M00024.
2. Prephenate => 3-(4-Hydroxyphenyl)pyruvate. Prephenate + NAD+ <=> 3-(4-Hydroxyphenyl)pyruvate + CO2 + NADH + H+ (R01728, EC 1.3.1.12). Catalysed by prephenate dehydrogenase: I6G21_07660.
3. 3-(4-Hydroxyphenyl)pyruvate => L-Tyrosine. L-Tyrosine + 2-Oxoglutarate <=> 3-(4-Hydroxyphenyl)pyruvate + L-Glutamate (R00734, EC 2.6.1.1, 2.6.1.9). Catalysed by aspartate aminotransferase: I6G21_01540; histidinol-phosphate aminotransferase: I6G21_02505, I6G21_07400.

[Isoleucine biosynthesis, pyruvate => 2-oxobutanoate (module M00535, partly present)]
1. Pyruvate => (R)-2-Methylmalate. Reaction R07399. No gene is listed for this step.
2. (R)-2-Methylmalate => 2-Methylmaleate. (R)-2-Methylmalate <=> 2-Methylmaleate + H2O (R03896, EC 4.2.1.35). Catalysed by 3-isopropylmalate/(R)-2-methylmalate dehydratase large subunit: leuC (I6G21_10320); 3-isopropylmalate/(R)-2-methylmalate dehydratase small subunit: leuD (I6G21_10315).
3. 2-Methylmaleate => D-erythro-3-Methylmalate. 2-Methylmaleate + H2O <=> D-erythro-3-Methylmalate (R03898, EC 4.2.1.35). Catalysed by 3-isopropylmalate/(R)-2-methylmalate dehydratase large subunit: leuC; 3-isopropylmalate/(R)-2-methylmalate dehydratase small subunit: leuD.
4. D-erythro-3-Methylmalate => 2-Oxobutanoate. 2-Oxobutanoate + CO2 + NADH + H+ <=> D-erythro-3-Methylmalate + NAD+ (R00994, EC 1.1.1.85). Catalysed by 3-isopropylmalate dehydrogenase: I6G21_10355.

[Cysteine biosynthesis, methionine => cysteine (module M00609, partly present)]
1. L-Methionine => S-Adenosyl-L-methionine. Orthophosphate + Diphosphate + S-Adenosyl-L-methionine <=> ATP + L-Methionine + H2O (R00177, EC 2.5.1.6). Catalysed by S-adenosylmethionine synthetase: I6G21_09015.
2. S-Adenosyl-L-methionine => S-Adenosyl-L-homocysteine. Reaction R10404. No gene is listed for this step.
3. S-Adenosyl-L-homocysteine => S-Ribosyl-L-homocysteine. S-Adenosyl-L-homocysteine + H2O <=> S-Ribosyl-L-homocysteine + Adenine (R00194, EC 3.2.2.9). Catalysed by adenosylhomocysteine nucleosidase: mtnN (I6G21_07260).
4. S-Ribosyl-L-homocysteine => L-Homocysteine. S-Ribosyl-L-homocysteine <=> (S)-4,5-Dihydroxypentane-2,3-dione + L-Homocysteine (R01291, EC 4.4.1.21). Catalysed by S-ribosylhomocysteine lyase: I6G21_07265.
5. L-Homocysteine => L-Cystathionine. Reaction R10305. No gene is listed for this step.
6. L-Cystathionine => L-Cysteine. Reaction R01001. No gene is listed for this step.

[Formaldehyde assimilation, ribulose monophosphate pathway (module M00345, partly present)]
1. D-Ribulose 5-phosphate + Formaldehyde <=> D-arabino-Hex-3-ulose 6-phosphate. Reaction R05338. No gene is listed for this step.
2. D-arabino-Hex-3-ulose 6-phosphate <=> D-Fructose 6-phosphate. Reaction R05339. No gene is listed for this step.
3. D-Fructose 6-phosphate <=> D-Fructose 1,6-bisphosphate. ATP + D-Fructose 6-phosphate <=> ADP + D-Fructose 1,6-bisphosphate (R00756, EC 2.7.1.11). Catalysed by ATP-dependent phosphofructokinase / diphosphate-dependent phosphofructokinase: I6G21_01545.
4. D-Fructose 1,6-bisphosphate <=> D-Glyceraldehyde 3-phosphate. D-Fructose 1,6-bisphosphate <=> Glycerone phosphate + D-Glyceraldehyde 3-phosphate (R01068, EC 4.1.2.13). Catalysed by fructose-bisphosphate aldolase, class II: fbaA (I6G21_05210).

[Further reactions]
N-Acetyl-L-citrulline => L-Citrulline. N-Acetyl-L-citrulline + H2O <=> Acetate + L-Citrulline (R09107, EC 3.5.1.16). Catalysed by acetylornithine deacetylase: I6G21_03535.
L-Threonine => 2-Oxobutanoate. L-Threonine <=> 2-Oxobutanoate + Ammonia (R00996, EC 4.3.1.19). Catalysed by threonine dehydratase: I6G21_06500.
L-Arginine => L-Ornithine + Urea. L-Arginine + H2O <=> L-Ornithine + Urea (R00551, EC 3.5.3.1). Catalysed by arginase: I6G21_03710.
L-Arogenate => L-Phenylalanine. L-Arogenate <=> L-Phenylalanine + H2O + CO2 (R00691, EC 4.2.1.51). Catalysed by prephenate dehydratase: pheA.
D-Ribose 5-phosphate => 5-Phospho-alpha-D-ribose 1-diphosphate. ATP + D-Ribose 5-phosphate <=> AMP + 5-Phospho-alpha-D-ribose 1-diphosphate (R01049, EC 2.7.6.1). Catalysed by ribose-phosphate pyrophosphokinase: I6G21_06700.
Pyruvate => Oxaloacetate. ATP + Pyruvate + HCO3- <=> ADP + Orthophosphate + Oxaloacetate (R00344, EC 6.4.1.1). Catalysed by pyruvate carboxylase: I6G21_07860.
3-Methyl-2-oxobutanoic acid => alpha-Isopropylmalate. alpha-Isopropylmalate + CoA <=> Acetyl-CoA + 3-Methyl-2-oxobutanoic acid + H2O (R01213, EC 2.3.3.13). Catalysed by 2-isopropylmalate synthase: leuA (I6G21_09140).
alpha-Isopropylmalate => (2R,3S)-3-Isopropylmalate. (2R,3S)-3-Isopropylmalate <=> alpha-Isopropylmalate (R10170, EC 4.2.1.33). Catalysed by 3-isopropylmalate/(R)-2-methylmalate dehydratase large subunit: leuC; 3-isopropylmalate/(R)-2-methylmalate dehydratase small subunit: leuD.
(2R,3S)-3-Isopropylmalate => 4-Methyl-2-oxopentanoate. (2R,3S)-3-Isopropylmalate + NAD+ <=> 4-Methyl-2-oxopentanoate + CO2 + NADH + H+ (R10052, EC 1.1.1.85). Catalysed by 3-isopropylmalate dehydrogenase: I6G21_10355.
L-Aspartate <=> Oxaloacetate. L-Aspartate + 2-Oxoglutarate <=> Oxaloacetate + L-Glutamate (R00355, EC 2.6.1.1). Catalysed by aspartate aminotransferase: I6G21_01540.
L-Glutamate => L-Glutamine. ATP + L-Glutamate + Ammonia <=> ADP + Orthophosphate + L-Glutamine (R00253, EC 6.3.1.2). Catalysed by glutamine synthetase: I6G21_08050, glnA (I6G21_08220).
L-Glutamine => L-Glutamate. 2 L-Glutamate + NADP+ <=> L-Glutamine + 2-Oxoglutarate + NADPH + H+ (R00114, EC 1.4.1.13). Catalysed by glutamate synthase (NADPH) large chain: gltB (I6G21_08585); glutamate synthase (NADPH) small chain: I6G21_08590.
Glycine <=> L-Serine. 5,10-Methylenetetrahydrofolate + Glycine + H2O <=> Tetrahydrofolate + L-Serine (R00945, EC 2.1.2.1). Catalysed by glycine hydroxymethyltransferase: I6G21_06355.
L-Serine => Pyruvate. L-Serine <=> Pyruvate + Ammonia (R00220, EC 4.3.1.17, 4.3.1.19). Catalysed by L-serine dehydratase: I6G21_01475; threonine dehydratase: I6G21_06500.
2-Oxoglutarate <=> L-Glutamate. L-Alanine + 2-Oxoglutarate <=> Pyruvate + L-Glutamate (R00258, EC 2.6.1.2). Catalysed by alanine-synthesizing transaminase: I6G21_00965.
(S)-1-Pyrroline-5-carboxylate => L-Proline. L-Proline + NAD+ <=> (S)-1-Pyrroline-5-carboxylate + NADH + H+ (R01248, EC 1.5.1.2). Catalysed by pyrroline-5-carboxylate reductase: I6G21_01905.
O-Phospho-L-serine => L-Cysteine. O-Phospho-L-serine + Hydrogen sulfide <=> L-Cysteine + Orthophosphate (R07274, EC 2.5.1.47). Catalysed by cysteine synthase: cysK.
L-Histidinol => L-Histidine. L-Histidinol + 2 NAD+ + H2O <=> L-Histidine + 2 NADH + 2 H+ (R01158, EC 1.1.1.23). Catalysed by histidinol dehydrogenase: hisD.
L-Leucine <=> 4-Methyl-2-oxopentanoate. L-Leucine + 2-Oxoglutarate <=> 4-Methyl-2-oxopentanoate + L-Glutamate (R01090, EC 2.6.1.42). Catalysed by branched-chain amino acid aminotransferase: I6G21_10350.

[Modules complete in this genome]
Valine/isoleucine biosynthesis, pyruvate => valine / 2-oxobutanoate => isoleucine (M00019)
Serine biosynthesis, glycerate-3P => serine (M00020)
Cysteine biosynthesis, serine => cysteine (M00021)
Histidine biosynthesis, PRPP => histidine (M00026)
Ornithine biosynthesis, glutamate => ornithine (M00028)
Citrate cycle, first carbon oxidation, oxaloacetate => 2-oxoglutarate (M00010)
Glycolysis, core module involving three-carbon compounds (M00002)
PRPP biosynthesis, ribose-5P => PRPP (M00005)
Pentose phosphate pathway, non-oxidative phase, fructose-6P => ribose-5P (M00007)
Proline biosynthesis, glutamate => proline (M00015)
Lysine biosynthesis, succinyl-DAP pathway, aspartate => lysine (M00016)
Threonine biosynthesis, aspartate => homoserine => threonine (M00018)
Isoleucine biosynthesis, threonine => 2-oxobutanoate => isoleucine (M00570)
Leucine biosynthesis, 2-oxoisovalerate => 2-oxoisocaproate (M00432)
Arginine biosynthesis, ornithine => arginine (M00844)
